Glutathione metabolism in Shewanella baltica
Subsystem of Shewanella_baltica_S30_bc25_testmultiplegenomes (TheMEMOLab/SalmonMicrobialGenomeAtlas_SMGA), a genome-scale metabolic model of Shewanella baltica. It holds 6 reactions and 15 genes.
The model file names no subsystems; reactions are grouped by the subsystem or pathway that their identifiers have in BiGG, VMH, KEGG or MetaCyc, so a group may be only a fragment of its pathway.

1. glutathione NADP plus oxidoreductase, EC 1.6.4.2, 1.8.1.7
   NADP+ + 2 Reduced glutathione => H+ + NADPH + Oxidized glutathione  (cytosol)
   Genes: Shewanella_baltica_S30_bc25__testmultiplegenomes.RAST.CDS.4526

2. glutathione hydrogen peroxide oxidoreductase, EC 1.11.1.9
   Hydrogen peroxide + 2 Reduced glutathione => 2 H2O + Oxidized glutathione  (cytosol)
   Genes: Shewanella_baltica_S30_bc25__testmultiplegenomes.RAST.CDS.1346 or Shewanella_baltica_S30_bc25__testmultiplegenomes.RAST.CDS.3190

3. glutathione gamma glutamylaminopeptidase, EC 2.3.2.2, 3.4.19.13
   H2O + Reduced glutathione <=> L-Glutamate + Cys Gly  (cytosol)
   Genes: Shewanella_baltica_S30_bc25__testmultiplegenomes.RAST.CDS.1738 or Shewanella_baltica_S30_bc25__testmultiplegenomes.RAST.CDS.673

4. L cysteinylglycine dipeptidase, EC 3.4.11.1, 3.4.11.2, 3.4.11.23
   H2O + Cys Gly <=> Glycine + L-Cysteine  (cytosol)
   Genes: Shewanella_baltica_S30_bc25__testmultiplegenomes.RAST.CDS.3073 or (Shewanella_baltica_S30_bc25__testmultiplegenomes.RAST.CDS.2039 or Shewanella_baltica_S30_bc25__testmultiplegenomes.RAST.CDS.2535) or (Shewanella_baltica_S30_bc25__testmultiplegenomes.RAST.CDS.2493 or Shewanella_baltica_S30_bc25__testmultiplegenomes.RAST.CDS.923) or (Shewanella_baltica_S30_bc25__testmultiplegenomes.RAST.CDS.887 or Shewanella_baltica_S30_bc25__testmultiplegenomes.RAST.CDS.3278) or (Shewanella_baltica_S30_bc25__testmultiplegenomes.RAST.CDS.2535 or Shewanella_baltica_S30_bc25__testmultiplegenomes.RAST.CDS.2039) or Shewanella_baltica_S30_bc25__testmultiplegenomes.RAST.CDS.3741

5. L glutamate L cysteine gamma ligase ADP forming, EC 6.3.2.2
   ATP + L-Glutamate + L-Cysteine => H+ + ADP + Phosphate + Gamma-L-Glutamyl-L-cysteine  (cytosol)
   Genes: Shewanella_baltica_S30_bc25__testmultiplegenomes.RAST.CDS.3462

6. gamma L glutamyl L cysteine glycine ligase ADP forming, EC 6.3.2.3
   ATP + Glycine + Gamma-L-Glutamyl-L-cysteine => H+ + ADP + Phosphate + Reduced glutathione  (cytosol)
   Genes: Shewanella_baltica_S30_bc25__testmultiplegenomes.RAST.CDS.3779

Genes: Shewanella_baltica_S30_bc25__testmultiplegenomes.RAST.CDS.4526, Shewanella_baltica_S30_bc25__testmultiplegenomes.RAST.CDS.1346, Shewanella_baltica_S30_bc25__testmultiplegenomes.RAST.CDS.3190, Shewanella_baltica_S30_bc25__testmultiplegenomes.RAST.CDS.1738, Shewanella_baltica_S30_bc25__testmultiplegenomes.RAST.CDS.673, Shewanella_baltica_S30_bc25__testmultiplegenomes.RAST.CDS.3779, Shewanella_baltica_S30_bc25__testmultiplegenomes.RAST.CDS.3462, Shewanella_baltica_S30_bc25__testmultiplegenomes.RAST.CDS.3073, Shewanella_baltica_S30_bc25__testmultiplegenomes.RAST.CDS.2039, Shewanella_baltica_S30_bc25__testmultiplegenomes.RAST.CDS.2535, Shewanella_baltica_S30_bc25__testmultiplegenomes.RAST.CDS.2493, Shewanella_baltica_S30_bc25__testmultiplegenomes.RAST.CDS.923, Shewanella_baltica_S30_bc25__testmultiplegenomes.RAST.CDS.887, Shewanella_baltica_S30_bc25__testmultiplegenomes.RAST.CDS.3278, Shewanella_baltica_S30_bc25__testmultiplegenomes.RAST.CDS.3741